One subsystem of KBase model GCF_000014345.1, a genome-scale metabolic model of Rickettsia canadensis str. McKiel: 10 reactions.
The model file names no subsystems; reactions are grouped by the subsystem or pathway that their identifiers have in BiGG, VMH, KEGG or MetaCyc, so a group may be only a fragment of its pathway.

1. LPS heptose kinase I (LPS core synthesis)
   ATP + heptosyl-heptosyl-kdo2-lipidA => ADP + 4 H+ + phospho-heptosyl-heptosyl-kdo2-lipidA  (cytosol)

2. heptosyltransferase III (LPS core synthesis)
   ADP-L-glycero-D-manno-heptose + phospho-heptosyl-heptosyl-kdo2-lipidA => ADP + heptosyl-phospho-heptosyl-heptosyl-kdo2-lipidA  (cytosol)

3. LPS heptose kinase II (LPS core synthesis)
   ATP + heptosyl-phospho-heptosyl-heptosyl-kdo2-lipidA => ADP + H+ + phospho-heptosyl-phospho-heptosyl-heptosyl-kdo2-lipidA  (cytosol)

4. 3-deoxy-D-manno-octulosonic acid transferase III (LPS core biosynthesis)
   CMP-KDO + phospho-heptosyl-phospho-heptosyl-heptosyl-kdo2-lipidA => CMP + H+ + kdo-phospho-heptosyl-phospho-heptosyl-heptosyl-kdo2-lipidA  (cytosol)

5. rhamnosyltransferase I (LPS core biosynthesis)
   4 H+ + dTDP-rhamnose + kdo-phospho-heptosyl-phospho-heptosyl-heptosyl-kdo2-lipidA => dTDP + inner core oligosaccharide lipid A  (cytosol)

6. glucosyltransferase I (LPS core synthesis)
   UDP-glucose + inner core oligosaccharide lipid A => UDP + 4 H+ + glucosyl-inner core oligosaccharide lipid A  (cytosol)

7. galactosyltransferase I (LPS core synthesis)
   UDP-glucose + glucosyl-inner core oligosaccharide lipid A => UDP + galactosyl-glucosyl-inner core oligosaccharide lipid A  (cytosol)

8. glucosyltransferase II (LPS core synthesis)
   UDP-glucose + galactosyl-glucosyl-inner core oligosaccharide lipid A => UDP + glucosyl-galactosyl-glucosyl-inner core oligosaccharide lipid A  (cytosol)

9. glucosyltransferase III (LPS core synthesis)
   UDP-glucose + glucosyl-galactosyl-glucosyl-inner core oligosaccharide lipid A => UDP + glucosyl-glucosyl-galactosyl-glucosyl-inner core oligosaccharide lipid A  (cytosol)

10. heptosyltransferase IV (LPS core synthesis)
   ADP-L-glycero-D-manno-heptose + glucosyl-glucosyl-galactosyl-glucosyl-inner core oligosaccharide lipid A => ADP + core oligosaccharide lipid A  (cytosol)

Subsystem: Lipopolysaccharide Biosynthesis / Recycling